Arginine and proline metabolism in Methylocystis bryophila
Subsystem of mbry_add_c0_from_modelseed (xinlia/BuildGEM), a genome-scale metabolic model of Methylocystis bryophila. It holds 30 reactions and 22 genes.
The model file names no subsystems; reactions are grouped by the subsystem or pathway that their identifiers have in BiGG, VMH, KEGG or MetaCyc, so a group may be only a fragment of its pathway.

1. N2-Acetyl-L-ornithine:2-oxoglutarate aminotransferase, EC 2.6.1.11
   N-Acetylornithine + 2-Oxoglutarate -> L-Glutamate + 2-Acetamido-5-oxopentanoate  (cytosol)
   Genes: B1812_12450

2. Acetyl-CoA:L-glutamate N-acetyltransferase, EC 2.3.1.1
   Acetyl-CoA + L-Glutamate -> N-Acetyl-L-glutamate + CoA + H+  (cytosol)
   Genes: B1812_01810

3. ATP:N-acetyl-L-glutamate 5-phosphotransferase, EC 2.7.2.8
   ATP + N-Acetyl-L-glutamate -> n-acetylglutamyl-phosphate + ADP  (cytosol)
   Genes: B1812_13915

4. N2-Acetyl-L-ornithine:L-glutamate N-acetyltransferase, EC 2.3.1.35
   L-Glutamate + N-Acetylornithine <-> Ornithine + N-Acetyl-L-glutamate  (cytosol)
   Genes: B1812_01810

5. Carbamoyl-phosphate:L-ornithine carbamoyltransferase, EC 2.1.3.3
   Ornithine + Carbamoylphosphate -> Citrulline + Phosphate + H+  (cytosol)
   Genes: B1812_12455

6. L-Ornithine:2-oxo-acid aminotransferase, EC 2.6.1.13
   2-Oxoglutarate + Ornithine <-> L-Glutamate5-semialdehyde + L-Glutamate  (cytosol)
   Genes: B1812_08545 or B1812_09115 or B1812_19785

7. L-Glutamate 5-semialdehyde:NAD+ oxidoreductase, EC 1.2.1.88, 1.5.1.12
   H2O + NAD + L-Glutamate5-semialdehyde <-> NADH + L-Glutamate + 2 H+  (cytosol)
   Genes: B1812_02890

8. ATP:L-glutamate 5-phosphotransferase, EC 2.7.2.11
   ATP + L-Glutamate -> L-Glutamyl 5-phosphate + ADP  (cytosol)
   Genes: B1812_03035

9. L-glutamate-5-semialdehyde:NADP+ 5-oxidoreductase (phosphorylating), EC 1.2.1.41
   NADP + Phosphate + L-Glutamate5-semialdehyde -> NADPH + H+ + L-Glutamyl 5-phosphate  (cytosol)
   Genes: B1812_03470

10. L-ornithine carboxy-lyase (putrescine-forming), EC 4.1.1.17
   Ornithine + H+ -> Putrescine + CO2  (cytosol)
   Genes: B1812_06960 or B1812_12065

11. N-acetyl-L-glutamate-5-semialdehyde:NADP+ 5-oxidoreductase (phosphrylating), EC 1.2.1.38
   2-Acetamido-5-oxopentanoate + NADP + Phosphate -> NADPH + H+ + n-acetylglutamyl-phosphate  (cytosol)
   Genes: B1812_15690

12. N2-Acetyl-L-ornithine amidohydrolase, EC 3.5.1.14, 3.5.1.16
   H2O + N-Acetylornithine -> Acetate + Ornithine  (cytosol)
   Genes: B1812_11020

13. N-acetyl-L-citrulline amidohydrolase, EC 3.5.1.16
   N-Acetyl-L-citrulline + H2O -> Acetate + Citrulline  (cytosol)
   Genes: B1812_11020

14. 4-Guanidinobutanamide amidohydrolase, EC 3.5.1.4
   4-Guanidinobutanamide + H2O -> NH3 + 4-Guanidinobutanoate  (cytosol)
   Genes: B1812_17615

15. 4-Aminobutyraldehyde:NAD+ oxidoreductase, EC 1.2.1.3
   4-Aminobutanal + H2O + NADP -> NADPH + 2 H+ + GABA  (cytosol)
   Genes: B1812_01610

16. L-Arginine:4-aminobutanoate amidinotransferase, EC 2.1.4.1
   GABA + L-Arginine -> 4-Guanidinobutanoate + Ornithine  (cytosol)
   Genes: B1812_00380

17. N-Acetylputrescine:oxygen oxidoreductase(deaminating)(flavin-containing), EC 1.4.3.4
   N-Acetylputrescine + H2O + O2 -> N4-Acetylaminobutanal + NH3 + H2O2  (cytosol)
   Genes: B1812_02235 or B1812_08060

18. N4-Acetylaminobutanal:NAD+ oxidoreductase, EC 1.2.1.3
   H2O + NAD + N4-Acetylaminobutanal -> 4-Acetamidobutanoate + NADH + 2 H+  (cytosol)
   Genes: B1812_01610

19. Creatinine amidohydrolase, EC 3.5.2.10
   Creatinine + H2O <-> Creatine  (cytosol)
   Genes: B1812_17845

20. L-Proline:NAD+ 5-oxidoreductase, EC 1.5.1.2
   L-Proline + NAD <-> NADH + 2 H+ + 1-Pyrroline-5-carboxylate  (cytosol)
   Genes: B1812_21295

21. L-Proline:NADP+ 5-oxidoreductase, EC 1.5.1.2
   NADP + L-Proline <-> NADPH + 2 H+ + 1-Pyrroline-5-carboxylate  (cytosol)
   Genes: B1812_21295

22. L-proline:(acceptor) oxidoreductase, EC 1.5.99.8
   L-Proline + A -> 1-Pyrroline-5-carboxylate + AH2  (cytosol)
   Genes: B1812_02890

23. trans-4-Hydroxy-L-proline:NAD+ 5-oxidoreductase, EC 1.5.1.2
   trans-4-Hydroxy-L-proline + NAD -> 3-Hydroxy-L-1-pyrroline-5-carboxylate + NADH + 2 H+  (cytosol)
   Genes: B1812_21295

24. L-1-Pyrroline-3-hydroxy-5-carboxylate:NAD+ oxidoreductase, EC 1.5.1.12
   2 H2O + NAD + 3-Hydroxy-L-1-pyrroline-5-carboxylate -> 4-Hydroxy-L-glutamate + NADH + H+  (cytosol)
   Genes: B1812_02890

25. L-erythro-4-Hydroxyglutamate:NAD+ oxidoreductase, EC 1.5.1.12, 1.5.99.8
   NADH + 2 H+ + 4-Hydroxy-L-glutamate -> L-4-Hydroxyglutamatesemialdehyde + H2O + NAD  (cytosol)
   Genes: B1812_02890

26. L-1-Pyrroline-3-hydroxy-5-carboxylate:NADP+ oxidoreductase, EC 1.5.1.12
   2 H2O + NADP + 3-Hydroxy-L-1-pyrroline-5-carboxylate -> NADPH + H+ + 4-Hydroxy-L-glutamate  (cytosol)
   Genes: B1812_02890

27. L-erythro-4-Hydroxyglutamate:2-oxoglutarate aminotransferase, EC 2.6.1.1, 2.6.1.23
   (2S,4R)-2-amino-4-hydroxypentanedioate + 2-Oxoglutarate -> (2R)-2-hydroxy-4-oxopentanedioate + L-Glutamate  (cytosol)
   Genes: B1812_18810

28. 4-aminobutanal:NAD+ 1-oxidoreductase, EC 1.2.1.-, 1.2.1.19, 1.2.1.3
   H2O + NAD + 4-Aminobutanal -> NADH + 2 H+ + GABA  (cytosol)
   Genes: B1812_01610

29. Proline dehydrogenase, EC 1.5.99.8
   FAD + L-Proline -> H+ + FADH2 + 1-Pyrroline-5-carboxylate  (cytosol)
   Genes: B1812_02890

30. trans-4-Hydroxy-L-proline:NADP+ 5-oxidoreductase, EC 1.5.1.2
   NADP + trans-4-Hydroxy-L-proline -> NADPH + 2 H+ + 3-Hydroxy-L-1-pyrroline-5-carboxylate  (cytosol)
   Genes: B1812_21295